AGORA2 Escherichia coli EC1847: Pyruvate metabolism
Organism: Escherichia coli EC1847
34 reactions and 65 genes.

1. S-(2-Hydroxyacyl)glutathione hydrolase
   H2O + S-(2-Hydroxyacyl)glutathione ⇌ 2-Hydroxy carboxylate + Reduced glutathione  (cytosol)
   Genes: WP_000286494.1

2. Lactoylglutathione Lyase, EC 4.4.1.5
   Reduced glutathione + methylglyoxal → (R)-S-lactoylglutathionate(1-)  (cytosol)
   Genes: WP_001237796.1 or BE12_RS15195

3. Hydroxyacylglutathione Hydrolase, EC 3.1.2.6
   H2O + (R)-S-lactoylglutathionate(1-) → Reduced glutathione + H+ + D-lactate  (cytosol)
   Genes: (BE12_RS24100 or WP_001052715.1) or WP_000286494.1

4. D-Lactate dehydrogenase irreversible, EC 1.1.2.4, 1.1.2.5
   2 Ferricytochrome c + D-lactate → 2 Ferrocytochrome C + 2 H+ + Pyruvate  (cytosol)
   Genes: BE12_RS11930 or WP_000097342.1 or BE12_RS16510

5. 2-aceto-2-hydroxybutanoate synthase, EC 2.2.1.6
   2-Oxobutanoate + H+ + Pyruvate → (S)-2-Aceto-2-hydroxybutanoate + CO2  (cytosol)
   Genes: WP_000751612.1 or WP_000168421.1

6. 4-hydroxy-2-oxohexanoate pyruvate-lyase (propanal-forming)
   Propanal + Pyruvate ⇌ 4-Hydroxy-2-oxohexanoate  (cytosol)
   Genes: WP_001013525.1 or BE12_RS23260

7. D-Lactate Dehydrogenase, EC 1.1.1.28
   D-lactate + NAD+ ⇌ H+ + NADH + Pyruvate  (cytosol)
   Genes: (WP_000097342.1 or BE12_RS11930 or BE12_RS16510) or (WP_000097342.1 or BE12_RS11930 or BE12_RS16510)

8. pyruvate formate lyase, EC 2.3.1.54
   CoA + Pyruvate → Acetyl-CoA + Formate  (cytosol)
   Genes: (BE12_RS02415 or BE12_RS06730) or (BE12_RS20820 or BE12_RS20415 or BE12_RS02410)

9. acetaldehyde dehydrogenase (acetylating), EC 1.2.1.10
   Acetaldehyde + CoA + NAD+ ⇌ Acetyl-CoA + H+ + NADH  (cytosol)
   Genes: BE12_RS17430 or WP_000044300.1 or BE12_RS09895

10. Acetyl-CoA:carbon-dioxide ligase (ADP-forming), EC 6.4.1.2
   Acetyl-CoA + Carboxybiotin-carboxyl-carrier protein → Holocarboxylase (biotin covalent bound to Lys residue of apoC) + Malonyl-CoA  (cytosol)
   Genes: BE12_RS11040 and BE12_RS24230

11. Pyruvate-flavodoxin oxidoreductase (EC 1.2.7.-), EC 1.2.7.1
   Acetyl-CoA + CO2 + Reduced ferredoxin ⇌ CoA + Oxidized ferredoxin + H+ + Pyruvate  (cytosol)
   Genes: BE12_RS16520

12. pyruvate oxidase, EC 1.2.2.2
   H2O + Pyruvate + Ubiquinone-8 → Acetate + CO2 + Ubiquinol-8  (cytosol)
   Genes: BE12_RS20560

13. acetate kinase, EC 2.7.2.1
   Acetate + ATP ⇌ Acetyl phosphate + ADP  (cytosol)
   Genes: (WP_000095707.1 or BE12_RS11140 or BE12_RS06725) or (WP_001301837.1 or BE12_RS06725)

14. acylphosphatase (2), EC 3.6.1.7
   Acetyl phosphate + H2O → Acetate + H+ + phosphate  (cytosol)
   Genes: BE12_RS20090

15. Pyrophosphate:acetate phosphotransferase
   Acetate + Diphosphate → Acetyl phosphate + phosphate  (cytosol)
   Genes: WP_000038002.1 or BE12_RS22395 or BE12_RS23430 or WP_000855395.1 or WP_000661633.1

16. phosphotransacetylase, EC 2.3.1.8
   Acetyl-CoA + phosphate ⇌ Acetyl phosphate + CoA  (cytosol)
   Genes: WP_000086716.1 or BE12_RS11135 or WP_000582946.1

17. pyruvate oxidase, EC 1.2.3.3
   H+ + O2 + phosphate + Pyruvate → Acetyl phosphate + CO2 + Hydrogen peroxide  (cytosol)
   Genes: WP_000815358.1

18. Formate-hydrogen lyase, EC 1.2.1.2, 1.12.1.2
   Formate + H+ → CO2 + Hydrogen  (cytosol)

19. D-lactate dehydrogenase, EC 1.1.2.4
   D-lactate + Ubiquinone-8 → Pyruvate + Ubiquinol-8  (cytosol)
   Genes: BE12_RS16510 or WP_000097342.1 or BE12_RS11930

20. aldehyde dehydrogenase (aminoacetaldehyde, nad[c]), EC 1.2.1.3
   Aminoacetaldehyde + H2O + NAD+ ⇌ Glycine + 2 H+ + NADH  (cytosol)
   Genes: WP_000115947.1 or WP_001075666.1 or WP_000048659.1 or WP_001301920.1 or WP_000153502.1

21. (R)-Acetoin racemase
   (R)-Acetoin ⇌ (S)-Acetoin  (cytosol)
   Genes: BE12_RS05565 or WP_000816280.1

22. 2-Oxogluterate synthase, EC 1.2.4.2, 1.8.1.4, 2.3.1.61
   CO2 + NADH + Succinyl-CoA → 2-Oxoglutarate + CoA + NAD+  (cytosol)
   Genes: BE12_RS21560 or BE12_RS21555

23. alcohol dehydrogenase (glycerol), EC 1.1.1.1
   D-Glyceraldehyde + H+ + NADH ⇌ Glycerol + NAD+  (cytosol)
   Genes: (BE12_RS17430 or BE12_RS01025 or BE12_RS23395 or BE12_RS04380 or BE12_RS16160) or WP_001186359.1

24. Alcohol Dehydrogenase (L-Lactaldehyde), EC 1.1.1.21, 1.1.1.6
   (S)-lactaldehyde + NAD+ → H+ + methylglyoxal + NADH  (cytosol)
   Genes: WP_001186359.1

25. Lactaldehyde Dehydrogenase, EC 1.2.1.22
   H2O + (S)-lactaldehyde + NAD+ → 2 H+ + L-lactate + NADH  (cytosol)
   Genes: BE12_RS04390 or BE12_RS16425

26. S lactate acetaldehyde lyase formate forming
   L-lactate → Acetaldehyde + Formate  (cytosol)
   Genes: BE12_RS00540

27. L-Lactate dehydrogenase, irreversible
   2 Ferricytochrome c + L-lactate → 2 Ferrocytochrome C + 2 H+ + Pyruvate  (cytosol)
   Genes: BE12_RS04305

28. L-Lactate dehydrogenase (ubiquinone), EC 1.1.2.3
   L-lactate + Ubiquinone-8 → Pyruvate + Ubiquinol-8  (cytosol)
   Genes: BE12_RS04305

29. L-Lactate dehydrogenase (menaquinone), EC 1.1.2.3
   L-lactate + Menaquinone 8 → Menaquinol 8 + Pyruvate  (cytosol)
   Genes: BE12_RS04305

30. Lactaldehyde reductase (glycolaldehyde)
   glycolaldehyde + H+ + NADH ⇌ 1,2-Ethanediol + NAD+  (cytosol)
   Genes: BE12_RS08320 or WP_000013588.1

31. Malic Enzyme (NADP), EC 1.1.1.40
   L-malate + NADP+ → CO2 + NADPH + Pyruvate  (cytosol)
   Genes: BE12_RS09855

32. Methylglyoxal Synthase, EC 4.2.3.3
   Dihydroxyacetone phosphate → methylglyoxal + phosphate  (cytosol)
   Genes: WP_000424181.1 or BE12_RS20120

33. phosphoenolpyruvate carboxylase, EC 4.1.1.31
   CO2 + H2O + Phosphoenolpyruvate → H+ + Oxaloacetate + phosphate  (cytosol)
   Genes: WP_001005582.1 or BE12_RS02390

34. Pyrophosphate:oxaloacetate carboxy-lyase (transphosphorylating)
   Oxaloacetate + Diphosphate → CO2 + Phosphoenolpyruvate + phosphate  (cytosol)
   Genes: WP_000122080.1 or BE12_RS07695